Pyruvate metabolism in an organism or community that the file does not name
Subsystem of SRR9220127.asm1 (Gibbons-Lab/2021_microbiome_course_data), a genome-scale metabolic model of an organism or community that the file does not name. It holds 21 reactions and 55 genes.
The model file names no subsystems; reactions are grouped by the subsystem or pathway that their identifiers have in BiGG, VMH, KEGG or MetaCyc, so a group may be only a fragment of its pathway.

1. AADb
   Acetate + ATP <-> Acetyl-adenylate + Diphosphate  (cytosol)
   Genes: k141_507_5 or k141_509_69

2. AADa
   Acetyl-adenylate + CoA <-> Acetyl-CoA + AMP  (cytosol)
   Genes: k141_507_5 or k141_509_69

3. Acetaldehyde dehydrogenase (acetylating), EC 1.2.1.10
   Acetaldehyde + CoA + NAD+ <-> Acetyl-CoA + H+ + NADH  (cytosol)
   Genes: k141_406_4 or k141_472_106 or k141_648_175 or k141_701_59

4. Phosphotransacetylase, EC 2.3.1.8
   Acetyl-CoA + Phosphate <-> Acetyl phosphate + CoA  (cytosol)
   Genes: k141_12_3 or k141_218_3 or k141_648_178 or k141_648_183 or k141_648_46

5. Acetate kinase, EC 2.7.2.1, 2.7.2.15
   Acetate + ATP <-> Acetyl phosphate + ADP  (cytosol)
   Genes: k141_12_2 or k141_648_45 or k141_654_49 or k141_729_148

6. Succinyl-CoA:acetate CoA transferase, EC 2.8.3.18
   Acetate + Succinyl-CoA <-> Acetyl-CoA + Succinate  (cytosol)
   Genes: k141_337_82

7. 2-alpha-Hydroxyethylthiamine diphosphate lipoamide
   Hydroxy ethyl Thiamin diphosphate + Lipoamide <-> S-Acetyldihydrolipoamide + Thiamine diphosphate  (cytosol)
   Genes: k141_137_27

8. Acetyl-CoA synthetase, EC 6.2.1.1
   Acetate + ATP + CoA -> Acetyl-CoA + AMP + Diphosphate  (cytosol)
   Genes: k141_507_5 or k141_509_69 or k141_741_44

9. Alcohol dehydrogenase (L-lactaldehyde), EC 1.1.1.21, 1.1.1.6, 1.1.1.78
   L-Lactaldehyde + NAD+ <-> H+ + Methylglyoxal + NADH  (cytosol)
   Genes: k141_472_111 or k141_774_81

10. Aldose reductase (acetol)
   Acetol cytosol + H+ + NADPH -> (S)-Propane-1,2-diol + NADP+  (cytosol)
   Genes: k141_111_102 or k141_729_44

11. (S)-Malate:(acceptor) oxidoreductase, EC 1.1.5.4
   FAD + L-Malate -> FADH2 + Oxaloacetate  (cytosol)
   Genes: k141_691_160

12. Oxaloacetate decarboxylase, EC 1.1.1.38, 1.1.1.40, 4.1.1.3
   H+ + Oxaloacetate -> CO2 + Pyruvate  (cytosol)
   Genes: k141_648_183 or k141_654_48 or k141_687_15 or (k141_687_15 and k141_687_16)

13. D-lactate dehydrogenase, EC 1.1.1.28
   D-Lactate + NAD+ <-> H+ + NADH + Pyruvate  (cytosol)
   Genes: k141_114_9 or k141_126_13 or k141_691_79 or k141_729_7

14. Pyruvate formate lyase, EC 2.3.1.54
   CoA + Pyruvate -> Acetyl-CoA + Formate  (cytosol)
   Genes: k141_330_1 or k141_479_30 or k141_52_20 or k141_741_38 or (k141_330_2 and k141_52_20) or (k141_479_154 and k141_479_155) or (k141_479_154 and k141_52_20) or (k141_479_30 and k141_479_31) or (k141_479_31 and k141_729_147) or (k141_479_31 and k141_741_38) or (k141_52_20 and k141_52_21) or (k141_479_30 and k141_479_31 and k141_741_38)

15. Pyruvate flavodoxin oxidoreductase, EC 1.2.7.-, 1.2.7.1
   CoA + Flavodoxin (oxidized) - obsolete + H+ + Pyruvate -> Acetyl-CoA + CO2 + Flavodoxin (reduced) - obsolete  (cytosol)
   Genes: (k141_126_10 and k141_337_59) or (k141_126_10 and k141_702_15)

16. Oxaloacetate decarboxylase sodium pump
   H+ [cytosol] + 2 Sodium [cytosol] + Oxaloacetate [cytosol] -> CO2 [cytosol] + 2 Sodium [periplasm] + Pyruvate [cytosol]
   Genes: k141_687_15 and k141_796_2

17. D-Lactaldehyde NAD+ oxidoreductase (glutathione-formylating)
   Reduced glutathione + D-Lactaldehyde + NAD+ <-> H+ + (R)-S-Lactoylglutathione + NADH  (cytosol)
   Genes: k141_472_111

18. L LACD
   2 Ferricytochrome c C42H52FeN8O6S2 + L-Lactate -> 2 Ferrocytochrome c C42H53FeN8O6S2 + Pyruvate  (cytosol)
   Genes: k141_160_12

19. Sodium transport out via ABC system, EC 3.6.3.15, 3.6.3.7
   ATP [cytosol] + H2O [cytosol] + Sodium [cytosol] -> ADP [cytosol] + H+ [cytosol] + Sodium [extracellular space] + Phosphate [cytosol]
   Genes: k141_689_43 or (k141_558_3 and k141_558_4)

20. Alcohol dehydrogenase  reverse rxn  acetaldehyde   ethanol, EC 1.1.1.1, 1.1.1.71
   Acetaldehyde + H+ + NADH <-> Ethanol + NAD+  (cytosol)
   Genes: k141_133_3 or k141_472_111 or k141_472_82 or k141_509_88 or k141_729_274 or k141_741_4 or k141_80_4

21. Alcohol dehydrogenase (ethanol), EC 1.1.1.1, 1.1.1.71
   Ethanol + NAD+ <-> Acetaldehyde + H+ + NADH  (cytosol)
   Genes: k141_111_102 or k141_133_3 or k141_406_4 or k141_472_111 or k141_648_173 or k141_701_59 or k141_80_4

Genes: k141_507_5, k141_509_69, k141_406_4, k141_472_106, k141_648_175, k141_701_59, k141_12_2, k141_648_45, k141_654_49, k141_729_148, k141_137_27, k141_741_44, k141_472_111, k141_774_81, k141_133_3, k141_472_82, k141_509_88, k141_729_274, k141_741_4, k141_80_4, k141_111_102, k141_648_173, k141_729_44, k141_691_160, k141_114_9, k141_126_13, k141_691_79, k141_729_7, k141_160_12, k141_689_43, k141_558_3, k141_558_4, k141_648_183, k141_654_48, k141_687_15, k141_687_16, k141_796_2, k141_330_1, k141_479_30, k141_52_20, k141_741_38, k141_330_2, k141_479_154, k141_479_155, k141_479_31, k141_729_147, k141_52_21, k141_126_10, k141_337_59, k141_702_15, k141_12_3, k141_218_3, k141_648_178, k141_648_46, k141_337_82